# Cardiolipin Biosynthesis CL(10:0/10:0/i-15:0/i-21:0) (SMP0175771, PW177463)

Organism: Homo sapiens
Category: Metabolic

## Summary
Cardiolipin (CL) is an important component of the inner mitochondrial membrane where it constitutes about 20% of the total lipid composition. It is essential for the optimal function of numerous enzymes that are involved in mitochondrial energy metabolism (Wikipedia). Cardiolipin biosynthesis occurs mainly in the mitochondria, but there also exists an alternative synthesis route for CDP-diacylglycerol that takes place in the endoplasmic reticulum. This second route may supplement this pathway. All membrane-localized enzymes are coloured dark green in the image. First, dihydroxyacetone phosphate (or glycerone phosphate) from glycolysis is used by the cytosolic enzyme glycerol-3-phosphate dehydrogenase [NAD(+)] to synthesize sn-glycerol 3-phosphate. Second, the mitochondrial outer membrane enzyme glycerol-3-phosphate acyltransferase esterifies an acyl-group to the sn-1 position of sn-glycerol 3-phosphate to form 1-acyl-sn-glycerol 3-phosphate (lysophosphatidic acid or LPA). Third, the enzyme 1-acyl-sn-glycerol-3-phosphate acyltransferase converts LPA into phosphatidic acid (PA or 1,2-diacyl-sn-glycerol 3-phosphate) by esterifying an acyl-group to the sn-2 position of the glycerol backbone. PA is then transferred to the inner mitochondrial membrane to continue cardiolipin synthesis. Fourth, magnesium-dependent phosphatidate cytidylyltransferase catalyzes the conversion of PA into CDP-diacylglycerol. Fifth, CDP-diacylglycerol--glycerol-3-phosphate 3-phosphatidyltransferase synthesizes phosphatidylglycerophosphate (PGP). Sixth, phosphatidylglycerophosphatase and protein-tyrosine phosphatase dephosphorylates PGP to form phosphatidylglycerol (PG). Last, cardiolipin synthase catalyzes the synthesis of cardiolipin by transferring a phosphatidyl group from a second CDP-diacylglycerol to PG. It requires a divalent metal cation cofactor.

## Proteins
Glycerol-3-phosphate dehydrogenase [NAD(+)], cytoplasmic (GPD1, P21695); 1-Acyl-sn-glycerol-3-phosphate acyltransferase epsilon (AGPAT5, Q9NUQ2); Phosphatidate cytidylyltransferase 2 (CDS2, O95674); CDP-diacylglycerol--glycerol-3-phosphate 3-phosphatidyltransferase, mitochondrial (PGS1, Q32NB8); Phosphatidylglycerophosphatase and protein-tyrosine phosphatase 1 (PTPMT1, Q8WUK0); Cardiolipin synthase (CRLS1, Q9UJA2); Glycerol-3-phosphate acyltransferase

## Genes in the diagram
GPAM

## Metabolites
CDP-DG(10:0/10:0); CDP-DG(i-15:0/i-21:0); Coenzyme A; Cytidine monophosphate; Cytidine triphosphate; Decanoyl-CoA; Dihydroxyacetone phosphate; Glycerol 3-phosphate; Hydrogen Ion; LysoPA(10:0/0:0); NAD; NADH; PA(10:0/10:0); PG(16:0/16:0); PGP(10:0/10:0); Phosphate; Pyrophosphate; Water

## Reactions among these elements
1. Dihydroxyacetone phosphate + NADH => Glycerol 3-phosphate + NAD; catalysed by Glycerol-3-phosphate dehydrogenase [NAD(+)], cytoplasmic (GPD1)
2. Decanoyl-CoA + Glycerol 3-phosphate => Coenzyme A + LysoPA(10:0/0:0); catalysed by Glycerol-3-phosphate acyltransferase (GPAM), glycerol-3-phosphate acyltransferase
3. LysoPA(10:0/0:0) + Decanoyl-CoA => Coenzyme A + PA(10:0/10:0); catalysed by 1-Acyl-sn-glycerol-3-phosphate acyltransferase epsilon

## References
PMID 16678169, PMID 21173190, PMID 22409430, PMID 18238778, PMID 16460752, PMID 24549054, PMID 7772607, PMID 14702039, PMID 17974005